Pathway: Biosynthesis of cofactors - Neisseria meningitidis M01-240149 (serogroup B)
KEGG pathway nmm01240
Organism: Neisseria meningitidis M01-240149 (serogroup B) (Prokaryotes > Bacteria > Betaproteobacteria > Neisseria)
Genes are placed on KEGG's reference pathway by orthology. The organism may not use every step.
Class: Pathway map

[Heme biosynthesis, plants and bacteria, glutamate => heme (module M00121, complete in this genome)]
1) L-Glutamate => L-Glutamyl-tRNA(Glu). tRNA(Glu) + L-Glutamate + ATP <=> L-Glutamyl-tRNA(Glu) + Diphosphate + AMP (R05578, EC 6.1.1.17). Catalysed by glutamyl-tRNA synthetase: gltX (NMBM01240149_0003).
2) L-Glutamyl-tRNA(Glu) => (S)-4-Amino-5-oxopentanoate. L-Glutamyl-tRNA(Glu) + NADPH + H+ <=> (S)-4-Amino-5-oxopentanoate + tRNA(Glu) + NADP+ (R04109, EC 1.2.1.70). Catalysed by glutamyl-tRNA reductase: hemA (NMBM01240149_1526).
3) (S)-4-Amino-5-oxopentanoate => 5-Aminolevulinate. 5-Aminolevulinate <=> (S)-4-Amino-5-oxopentanoate (R02272, EC 5.4.3.8). Catalysed by glutamate-1-semialdehyde 2,1-aminomutase: hemL (NMBM01240149_0324).
4) 5-Aminolevulinate => Porphobilinogen. 2 5-Aminolevulinate <=> Porphobilinogen + 2 H2O (R00036, EC 4.2.1.24). Catalysed by porphobilinogen synthase: NMBM01240149_1289.
5) Porphobilinogen => Hydroxymethylbilane. 4 Porphobilinogen + H2O <=> Hydroxymethylbilane + 4 Ammonia (R00084, EC 2.5.1.61). Catalysed by hydroxymethylbilane synthase: hemC (NMBM01240149_1564).
6) Hydroxymethylbilane => Uroporphyrinogen III. Hydroxymethylbilane <=> Uroporphyrinogen III + H2O (R03165, EC 4.2.1.75). Catalysed by uroporphyrinogen-III synthase: NMBM01240149_1311.
7) Uroporphyrinogen III => Coproporphyrinogen III. Uroporphyrinogen III <=> Coproporphyrinogen III + 4 CO2 (R03197, EC 4.1.1.37). Catalysed by uroporphyrinogen decarboxylase: hemE (NMBM01240149_1308).
8) Coproporphyrinogen III => Protoporphyrinogen IX. Coproporphyrinogen III + 2 S-Adenosyl-L-methionine <=> Protoporphyrinogen IX + 2 CO2 + 2 L-Methionine + 2 5'-Deoxyadenosine (R06895, EC 1.3.98.3). Catalysed by oxygen-independent coproporphyrinogen III oxidase: hemN (NMBM01240149_1706).
9) Protoporphyrinogen IX => Protoporphyrin. Protoporphyrinogen IX + 3 Acceptor <=> Protoporphyrin + 3 Reduced acceptor (R12605, EC 1.3.99.-). Catalysed by protoporphyrinogen IX oxidase: NMBM01240149_1773.
10) Protoporphyrin => Heme. Protoporphyrin + Fe2+ <=> Heme + 2 H+ (R00310, EC 4.98.1.1). Catalysed by protoporphyrin/coproporphyrin ferrochelatase: hemH (NMBM01240149_1374).

[Pimeloyl-ACP biosynthesis, BioC-BioH pathway, malonyl-ACP => pimeloyl-ACP (module M00572, complete in this genome)]
1) Malonyl-[acyl-carrier protein] => Malonyl-[acp] methyl ester. S-Adenosyl-L-methionine + Malonyl-[acyl-carrier protein] <=> S-Adenosyl-L-homocysteine + Malonyl-[acp] methyl ester (R09543, EC 2.1.1.197). Catalysed by malonyl-CoA O-methyltransferase: NMBM01240149_1616, NMBM01240149_1816.
2) Malonyl-[acp] methyl ester => 3-Ketoglutaryl-[acp] methyl ester. Malonyl-[acp] methyl ester + Malonyl-[acyl-carrier protein] <=> 3-Ketoglutaryl-[acp] methyl ester + CO2 + Acyl-carrier protein (R10115, EC 2.3.1.179). Catalysed by 3-oxoacyl-[acyl-carrier-protein] synthase II: NMBM01240149_0484, fabF (NMBM01240149_1864).
3) 3-Ketoglutaryl-[acp] methyl ester => 3-Hydroxyglutaryl-[acp] methyl ester. 3-Ketoglutaryl-[acp] methyl ester + NADPH + H+ <=> 3-Hydroxyglutaryl-[acp] methyl ester + NADP+ (R10116, EC 1.1.1.100). Catalysed by 3-oxoacyl-[acyl-carrier protein] reductase: fabG (NMBM01240149_0270).
4) 3-Hydroxyglutaryl-[acp] methyl ester => Enoylglutaryl-[acp] methyl ester. 3-Hydroxyglutaryl-[acp] methyl ester <=> Enoylglutaryl-[acp] methyl ester + H2O (R10117, EC 4.2.1.59). Catalysed by 3-hydroxyacyl-[acyl-carrier-protein] dehydratase: fabZ (NMBM01240149_1906).
5) Enoylglutaryl-[acp] methyl ester => Glutaryl-[acp] methyl ester. Enoylglutaryl-[acp] methyl ester + NADPH + H+ <=> Glutaryl-[acp] methyl ester + NADP+ (R10118, EC 1.3.1.10). Catalysed by enoyl-[acyl-carrier protein] reductase I: NMBM01240149_1748.
6) Glutaryl-[acp] methyl ester => 3-Ketopimeloyl-[acp] methyl ester. Glutaryl-[acp] methyl ester + Malonyl-[acyl-carrier protein] <=> 3-Ketopimeloyl-[acp] methyl ester + CO2 + Acyl-carrier protein (R10119, EC 2.3.1.179). Catalysed by 3-oxoacyl-[acyl-carrier-protein] synthase II: NMBM01240149_0484, fabF.
7) 3-Ketopimeloyl-[acp] methyl ester => 3-Hydroxypimeloyl-[acp] methyl ester. 3-Ketopimeloyl-[acp] methyl ester + NADPH + H+ <=> 3-Hydroxypimeloyl-[acp] methyl ester + NADP+ (R10120, EC 1.1.1.100). Catalysed by 3-oxoacyl-[acyl-carrier protein] reductase: fabG.
8) 3-Hydroxypimeloyl-[acp] methyl ester => Enoylpimeloyl-[acp] methyl ester. 3-Hydroxypimeloyl-[acp] methyl ester <=> Enoylpimeloyl-[acp] methyl ester + H2O (R10121, EC 4.2.1.59). Catalysed by 3-hydroxyacyl-[acyl-carrier-protein] dehydratase: fabZ.
9) Enoylpimeloyl-[acp] methyl ester => Pimeloyl-[acyl-carrier protein] methyl ester. Enoylpimeloyl-[acp] methyl ester + NADPH + H+ <=> Pimeloyl-[acyl-carrier protein] methyl ester + NADP+ (R10122, EC 1.3.1.10). Catalysed by enoyl-[acyl-carrier protein] reductase I: NMBM01240149_1748.
10) Pimeloyl-[acyl-carrier protein] methyl ester => Pimeloyl-[acyl-carrier protein]. Pimeloyl-[acyl-carrier protein] methyl ester + H2O <=> Pimeloyl-[acyl-carrier protein] + Methanol (R09725, EC 3.1.1.85). Catalysed by pimeloyl-[acyl-carrier protein] methyl ester esterase: bioH (NMBM01240149_1817); pimeloyl-[acyl-carrier protein] methyl ester esterase: NMBM01240149_1617.

[Siroheme biosynthesis, glutamyl-tRNA => siroheme (module M00846, complete in this genome)]
1) L-Glutamyl-tRNA(Glu) => (S)-4-Amino-5-oxopentanoate. Reaction R04109 (hemA), as in step 2 of module M00121.
2) (S)-4-Amino-5-oxopentanoate => 5-Aminolevulinate. Reaction R02272 (hemL), as in step 3 of module M00121.
3) 5-Aminolevulinate => Porphobilinogen. Reaction R00036 (NMBM01240149_1289), as in step 4 of module M00121.
4) Porphobilinogen => Hydroxymethylbilane. Reaction R00084 (hemC), as in step 5 of module M00121.
5) Hydroxymethylbilane => Uroporphyrinogen III. Reaction R03165 (NMBM01240149_1311), as in step 6 of module M00121.
6) Uroporphyrinogen III => Precorrin 2. 2 S-Adenosyl-L-methionine + Uroporphyrinogen III <=> 2 S-Adenosyl-L-homocysteine + Precorrin 2 (R03194, EC 2.1.1.107). Catalysed by uroporphyrin-III C-methyltransferase / precorrin-2 dehydrogenase / sirohydrochlorin ferrochelatase: cysG (NMBM01240149_0973); uroporphyrin-III C-methyltransferase: NMBM01240149_1310.
7) Precorrin 2 => Sirohydrochlorin. Precorrin 2 + NAD+ <=> Sirohydrochlorin + NADH + H+ (R03947, EC 1.3.1.76). Catalysed by uroporphyrin-III C-methyltransferase / precorrin-2 dehydrogenase / sirohydrochlorin ferrochelatase: cysG.
8) Sirohydrochlorin => Siroheme. Siroheme + 2 H+ <=> Fe2+ + Sirohydrochlorin (R02864, EC 4.99.1.4). Catalysed by uroporphyrin-III C-methyltransferase / precorrin-2 dehydrogenase / sirohydrochlorin ferrochelatase: cysG.

[Tetrahydrofolate biosynthesis, GTP => THF (module M00126, complete in this genome)]
1) GTP => Formamidopyrimidine nucleoside triphosphate. GTP + H2O <=> Formamidopyrimidine nucleoside triphosphate (R00428, EC 3.5.4.16). Catalysed by GTP cyclohydrolase IB: NMBM01240149_1287.
2) Formamidopyrimidine nucleoside triphosphate => 2,5-Diaminopyrimidine nucleoside triphosphate. Formamidopyrimidine nucleoside triphosphate + H2O <=> 2,5-Diaminopyrimidine nucleoside triphosphate + Formate (R05046, EC 3.5.4.16). Catalysed by GTP cyclohydrolase IB: NMBM01240149_1287.
3) 2,5-Diaminopyrimidine nucleoside triphosphate <=> 2,5-Diamino-6-(5'-triphosphoryl-3',4'-trihydroxy-2'-oxopentyl)-amino-4-oxopyrimidine (R05048, EC 3.5.4.16). Catalysed by GTP cyclohydrolase IB: NMBM01240149_1287.
4) 2,5-Diamino-6-(5'-triphosphoryl-3',4'-trihydroxy-2'-oxopentyl)-amino-4-oxopyrimidine => 7,8-Dihydroneopterin 3'-triphosphate. 7,8-Dihydroneopterin 3'-triphosphate + H2O <=> 2,5-Diamino-6-(5'-triphosphoryl-3',4'-trihydroxy-2'-oxopentyl)-amino-4-oxopyrimidine (R04639, EC 3.5.4.16). Catalysed by GTP cyclohydrolase IB: NMBM01240149_1287.
5) 7,8-Dihydroneopterin 3'-triphosphate => Dihydroneopterin phosphate. 7,8-Dihydroneopterin 3'-triphosphate + H2O <=> Dihydroneopterin phosphate + Diphosphate (R04638, EC 3.6.1.67). Catalysed by dihydroneopterin triphosphate diphosphatase: NMBM01240149_1455.
6) Dihydroneopterin phosphate => 7,8-Dihydroneopterin. Reaction R04621. No gene is listed for this step.
7) 7,8-Dihydroneopterin => 6-(Hydroxymethyl)-7,8-dihydropterin. 7,8-Dihydroneopterin <=> Glycolaldehyde + 6-(Hydroxymethyl)-7,8-dihydropterin (R03504, EC 4.1.2.25). Catalysed by 7,8-dihydroneopterin aldolase/epimerase/oxygenase: folB (NMBM01240149_1053).
8) 6-(Hydroxymethyl)-7,8-dihydropterin => 6-Hydroxymethyl-7,8-dihydropterin diphosphate. ATP + 6-(Hydroxymethyl)-7,8-dihydropterin <=> AMP + 6-Hydroxymethyl-7,8-dihydropterin diphosphate (R03503, EC 2.7.6.3). Catalysed by 2-amino-4-hydroxy-6-hydroxymethyldihydropteridine diphosphokinase: folK (NMBM01240149_1341).
9) From the product of step 7: 6-(Hydroxymethyl)-7,8-dihydropterin => Dihydropteroate. 6-(Hydroxymethyl)-7,8-dihydropterin + 4-Aminobenzoate <=> Dihydropteroate + H2O (R03066, EC 2.5.1.15). Catalysed by dihydropteroate synthase: folP (NMBM01240149_0492).
10) From the product of step 8: 6-Hydroxymethyl-7,8-dihydropterin diphosphate => Dihydropteroate. 6-Hydroxymethyl-7,8-dihydropterin diphosphate + 4-Aminobenzoate <=> Diphosphate + Dihydropteroate (R03067, EC 2.5.1.15). Catalysed by dihydropteroate synthase: folP.
11) Dihydropteroate => Dihydrofolate. ATP + Dihydropteroate + L-Glutamate <=> ADP + Orthophosphate + Dihydrofolate (R02237, EC 6.3.2.12, 6.3.2.17). Catalysed by dihydrofolate synthase / folylpolyglutamate synthase: NMBM01240149_1399.
12) Dihydrofolate <=> Tetrahydrofolate. Tetrahydrofolate + NAD+ <=> Dihydrofolate + NADH + H+ (R00936, EC 1.5.1.3). Catalysed by dihydrofolate reductase: NMBM01240149_1775. Alternatively: Tetrahydrofolate + NADP+ <=> Dihydrofolate + NADPH + H+ (R00939, EC 1.5.1.3). Catalysed by dihydrofolate reductase: NMBM01240149_1775.

[De novo pyrimidine biosynthesis, glutamine (+ PRPP) => UMP (module M00051, complete in this genome)]
1) L-Glutamine => Carbamoyl phosphate. 2 ATP + L-Glutamine + HCO3- + H2O <=> 2 ADP + Orthophosphate + L-Glutamate + Carbamoyl phosphate (R00575, EC 6.3.5.5). Catalysed by carbamoyl-phosphate synthase large subunit: NMBM01240149_0332; carbamoyl-phosphate synthase small subunit: NMBM01240149_0337.
2) Carbamoyl phosphate => N-Carbamoyl-L-aspartate. Carbamoyl phosphate + L-Aspartate <=> Orthophosphate + N-Carbamoyl-L-aspartate (R01397, EC 2.1.3.2). Catalysed by aspartate carbamoyltransferase catalytic subunit: pyrB (NMBM01240149_1983); aspartate carbamoyltransferase regulatory subunit: pyrI (NMBM01240149_1982).
3) N-Carbamoyl-L-aspartate => (S)-Dihydroorotate. (S)-Dihydroorotate + H2O <=> N-Carbamoyl-L-aspartate (R01993, EC 3.5.2.3). Catalysed by dihydroorotase: pyrC (NMBM01240149_1410).
4) (S)-Dihydroorotate => Orotate. (S)-Dihydroorotate + Quinone <=> Orotate + Hydroquinone (R01868, EC 1.3.5.2). Catalysed by dihydroorotate dehydrogenase: pyrD (NMBM01240149_1862).
5) Orotate + 5-Phospho-alpha-D-ribose 1-diphosphate => Orotidine 5'-phosphate. Orotidine 5'-phosphate + Diphosphate <=> Orotate + 5-Phospho-alpha-D-ribose 1-diphosphate (R01870, EC 2.4.2.10). Catalysed by orotate phosphoribosyltransferase: NMBM01240149_0315.
6) Orotidine 5'-phosphate => UMP. Orotidine 5'-phosphate <=> UMP + CO2 (R00965, EC 4.1.1.23). Catalysed by orotidine-5'-phosphate decarboxylase: NMBM01240149_1268.

[Pyrimidine ribonucleotide biosynthesis, UMP => UDP/UTP,CDP/CTP (module M00052, complete in this genome)]
1) UMP <=> UDP. ATP + UMP <=> ADP + UDP (R00158, EC 2.7.4.22). Catalysed by uridylate kinase: pyrH (NMBM01240149_2006).
2) UDP <=> UTP. ATP + UDP <=> ADP + UTP (R00156, EC 2.7.4.6). Catalysed by nucleoside-diphosphate kinase: NMBM01240149_0846.
3) UTP => CTP. ATP + UTP + Ammonia <=> ADP + Orthophosphate + CTP (R00571, EC 6.3.4.2). Catalysed by CTP synthase: pyrG (NMBM01240149_0627). Alternatively: ATP + UTP + L-Glutamine + H2O <=> ADP + Orthophosphate + CTP + L-Glutamate (R00573, EC 6.3.4.2). Catalysed by CTP synthase: pyrG.
4) CTP <=> CDP. ATP + CDP <=> ADP + CTP (R00570, EC 2.7.4.6). Catalysed by nucleoside-diphosphate kinase: NMBM01240149_0846.

[NAD biosynthesis, aspartate => quinolinate => NAD (module M00115, complete in this genome)]
1) L-Aspartate => Iminoaspartate. L-Aspartate + Oxygen <=> Iminoaspartate + Hydrogen peroxide (R00481, EC 1.4.3.16). Catalysed by L-aspartate oxidase: nadB (NMBM01240149_1695).
2) Iminoaspartate => Quinolinate. Quinolinate + 2 H2O + Orthophosphate <=> Iminoaspartate + Glycerone phosphate (R04292, EC 2.5.1.72). Catalysed by quinolinate synthase: nadA (NMBM01240149_1694).
3) Quinolinate => Nicotinate D-ribonucleotide. Nicotinate D-ribonucleotide + Diphosphate + CO2 <=> Quinolinate + 5-Phospho-alpha-D-ribose 1-diphosphate (R03348, EC 2.4.2.19). Catalysed by nicotinate-nucleotide pyrophosphorylase (carboxylating): nadC (NMBM01240149_1692).
4) Nicotinate D-ribonucleotide => Deamino-NAD+. ATP + Nicotinate D-ribonucleotide <=> Diphosphate + Deamino-NAD+ (R03005, EC 2.7.7.18). Catalysed by nicotinate-nucleotide adenylyltransferase: nadD (NMBM01240149_0158).
5) Deamino-NAD+ => NAD+. ATP + Deamino-NAD+ + Ammonia <=> AMP + Diphosphate + NAD+ (R00189, EC 6.3.1.5). Catalysed by NAD+ synthase: NMBM01240149_0791.

[Coenzyme A biosynthesis, pantothenate => CoA (module M00120, complete in this genome)]
1) Pantothenate => D-4'-Phosphopantothenate. ATP + Pantothenate <=> ADP + D-4'-Phosphopantothenate (R03018, EC 2.7.1.33). Catalysed by biotin---[acetyl-CoA-carboxylase] ligase / type III pantothenate kinase: NMBM01240149_0108.
2) D-4'-Phosphopantothenate => (R)-4'-Phosphopantothenoyl-L-cysteine. CTP + D-4'-Phosphopantothenate + L-Cysteine <=> CMP + Diphosphate + (R)-4'-Phosphopantothenoyl-L-cysteine (R04231, EC 6.3.2.5). Catalysed by phosphopantothenoylcysteine decarboxylase / phosphopantothenate---cysteine ligase: coaBC (NMBM01240149_0526).
3) (R)-4'-Phosphopantothenoyl-L-cysteine => Pantetheine 4'-phosphate. (R)-4'-Phosphopantothenoyl-L-cysteine <=> Pantetheine 4'-phosphate + CO2 (R03269, EC 4.1.1.36). Catalysed by phosphopantothenoylcysteine decarboxylase / phosphopantothenate---cysteine ligase: coaBC.
4) Pantetheine 4'-phosphate => Dephospho-CoA. ATP + Pantetheine 4'-phosphate <=> Diphosphate + Dephospho-CoA (R03035, EC 2.7.7.3). Catalysed by pantetheine-phosphate adenylyltransferase: coaD (NMBM01240149_0163).
5) Dephospho-CoA => CoA. ATP + Dephospho-CoA <=> ADP + CoA (R00130, EC 2.7.1.24). Catalysed by dephospho-CoA kinase: coaE (NMBM01240149_1753).

[Biotin biosynthesis, pimeloyl-ACP/CoA => biotin (module M00123, complete in this genome)]
1) Pimeloyl-[acyl-carrier protein] => 8-Amino-7-oxononanoate. Pimeloyl-[acyl-carrier protein] + L-Alanine <=> 8-Amino-7-oxononanoate + Acyl-carrier protein + CO2 (R10124, EC 2.3.1.47). Catalysed by 8-amino-7-oxononanoate synthase: bioF (NMBM01240149_1618).
2) New starting compound: Pimeloyl-CoA => 8-Amino-7-oxononanoate. Pimeloyl-CoA + L-Alanine <=> 8-Amino-7-oxononanoate + CoA + CO2 (R03210, EC 2.3.1.47). Catalysed by 8-amino-7-oxononanoate synthase: bioF.
3) 8-Amino-7-oxononanoate => 7,8-Diaminononanoate. S-Adenosyl-L-methionine + 8-Amino-7-oxononanoate <=> S-Adenosyl-4-methylthio-2-oxobutanoate + 7,8-Diaminononanoate (R03231, EC 2.6.1.62). Catalysed by adenosylmethionine---8-amino-7-oxononanoate aminotransferase: bioA (NMBM01240149_1357).
4) 7,8-Diaminononanoate => Dethiobiotin. ATP + 7,8-Diaminononanoate + CO2 <=> ADP + Orthophosphate + Dethiobiotin (R03182, EC 6.3.3.3). Catalysed by dethiobiotin synthetase: bioD (NMBM01240149_1356).
5) Dethiobiotin => Biotin. Dethiobiotin + Sulfur donor + 2 S-Adenosyl-L-methionine + 2 e- + 2 H+ <=> Biotin + 2 L-Methionine + 2 5'-Deoxyadenosine (R01078, EC 2.8.1.6). Catalysed by biotin synthase: bioB (NMBM01240149_0982).

[Adenine ribonucleotide biosynthesis, IMP => ADP,ATP (module M00049, complete in this genome)]
1) IMP => N6-(1,2-Dicarboxyethyl)-AMP. GTP + IMP + L-Aspartate <=> GDP + Orthophosphate + N6-(1,2-Dicarboxyethyl)-AMP (R01135, EC 6.3.4.4). Catalysed by adenylosuccinate synthase: purA (NMBM01240149_1277).
2) N6-(1,2-Dicarboxyethyl)-AMP => AMP. N6-(1,2-Dicarboxyethyl)-AMP <=> Fumarate + AMP (R01083, EC 4.3.2.2). Catalysed by adenylosuccinate lyase: purB (NMBM01240149_1802).
3) AMP => ADP. ATP + AMP <=> 2 ADP (R00127, EC 2.7.4.3). Catalysed by adenylate kinase: NMBM01240149_1269.
4) ADP => ATP. ATP + NDP <=> ADP + Nucleoside triphosphate (R00331, EC 2.7.4.6). Catalysed by nucleoside-diphosphate kinase: NMBM01240149_0846.

[C1-unit interconversion, prokaryotes (module M00140, complete in this genome)]
1) Tetrahydrofolate => 5,10-Methylenetetrahydrofolate. 5,10-Methylenetetrahydrofolate + Glycine + H2O <=> Tetrahydrofolate + L-Serine (R00945, EC 2.1.2.1). Catalysed by glycine hydroxymethyltransferase: NMBM01240149_1059.
2) 5,10-Methylenetetrahydrofolate <=> 5,10-Methenyltetrahydrofolate. 5,10-Methylenetetrahydrofolate + NADP+ <=> 5,10-Methenyltetrahydrofolate + NADPH (R01220, EC 1.5.1.5). Catalysed by methylenetetrahydrofolate dehydrogenase (NADP+) / methenyltetrahydrofolate cyclohydrolase: NMBM01240149_0103.
3) 5,10-Methenyltetrahydrofolate <=> 10-Formyltetrahydrofolate. 5,10-Methenyltetrahydrofolate + H2O <=> 10-Formyltetrahydrofolate + H+ (R01655, EC 3.5.4.9). Catalysed by methylenetetrahydrofolate dehydrogenase (NADP+) / methenyltetrahydrofolate cyclohydrolase: NMBM01240149_0103.
4) 10-Formyltetrahydrofolate => Tetrahydrofolate. Tetrahydrofolate + Formate + ATP <=> ADP + Orthophosphate + 10-Formyltetrahydrofolate (R00943, EC 6.3.4.3). Catalysed by formate--tetrahydrofolate ligase: NMBM01240149_0346.

[Lipoic acid biosynthesis, plants and bacteria, octanoyl-ACP => dihydrolipoyl-E2/H (module M00881, complete in this genome)]
1) Octanoyl-[acp] => [Lipoyl-carrier protein E2]-N6-octanoyl-L-lysine. Octanoyl-[acp] + Lipoyl-carrier protein E2 <=> [Lipoyl-carrier protein E2]-N6-octanoyl-L-lysine + Acyl-carrier protein (R12427, EC 2.3.1.181). Catalysed by lipoyl(octanoyl) transferase: lipB (NMBM01240149_0958).
2) [Lipoyl-carrier protein E2]-N6-octanoyl-L-lysine => Enzyme N6-(dihydrolipoyl)lysine. [Lipoyl-carrier protein E2]-N6-octanoyl-L-lysine + [Fe-S] cluster scaffold protein carrying a [4Fe-4S]2+ cluster + 2 S-Adenosyl-L-methionine + 2 Reduced [2Fe-2S] ferredoxin + 8 H+ <=> Enzyme N6-(dihydrolipoyl)lysine + [Fe-S] cluster scaffold protein + 2 Hydrogen sulfide + 4 Fe2+ + 2 L-Methionine + 2 5'-Deoxyadenosine + 2 Oxidized [2Fe-2S] ferredoxin (R12423, EC 2.8.1.8). Catalysed by lipoyl synthase: lipA (NMBM01240149_0959).
3) From the substrate of step 1: Octanoyl-[acp] => [Glycine cleavage system H]-N6-octanoyl-L-lysine. Octanoyl-[acp] + Glycine cleavage system H <=> [Glycine cleavage system H]-N6-octanoyl-L-lysine + Acyl-carrier protein (R12428, EC 2.3.1.181). Catalysed by lipoyl(octanoyl) transferase: lipB.
4) [Glycine cleavage system H]-N6-octanoyl-L-lysine => Dihydrolipoylprotein. [Glycine cleavage system H]-N6-octanoyl-L-lysine + [Fe-S] cluster scaffold protein carrying a [4Fe-4S]2+ cluster + 2 S-Adenosyl-L-methionine + 2 Reduced [2Fe-2S] ferredoxin + 8 H+ <=> Dihydrolipoylprotein + [Fe-S] cluster scaffold protein + 2 Hydrogen sulfide + 4 Fe2+ + 2 L-Methionine + 2 5'-Deoxyadenosine + 2 Oxidized [2Fe-2S] ferredoxin (R12424, EC 2.8.1.8). Catalysed by lipoyl synthase: lipA.

[Glutathione biosynthesis, glutamate => glutathione (module M00118, complete in this genome)]
1) L-Glutamate => gamma-L-Glutamyl-L-cysteine. ATP + L-Glutamate + L-Cysteine <=> ADP + Orthophosphate + gamma-L-Glutamyl-L-cysteine (R00894, EC 6.3.2.2). Catalysed by glutamate---cysteine ligase: gshA (NMBM01240149_0903).
2) gamma-L-Glutamyl-L-cysteine => Glutathione. ATP + gamma-L-Glutamyl-L-cysteine + Glycine <=> ADP + Orthophosphate + Glutathione (R00497, EC 6.3.2.3). Catalysed by glutathione synthase: gshB (NMBM01240149_0622).

[Riboflavin biosynthesis, plants and bacteria, GTP => riboflavin/FMN/FAD (module M00125, partly present)]
1) GTP => 2,5-Diamino-6-(5-phospho-D-ribosylamino)pyrimidin-4(3H)-one. GTP + 4 H2O <=> Formate + 2,5-Diamino-6-(5-phospho-D-ribosylamino)pyrimidin-4(3H)-one + 2 Orthophosphate (R00425, EC 3.5.4.25). Catalysed by GTP cyclohydrolase II: NMBM01240149_0920; 3,4-dihydroxy 2-butanone 4-phosphate synthase / GTP cyclohydrolase II: NMBM01240149_0918.
2) 2,5-Diamino-6-(5-phospho-D-ribosylamino)pyrimidin-4(3H)-one => 5-Amino-6-(5'-phosphoribosylamino)uracil. 2,5-Diamino-6-(5-phospho-D-ribosylamino)pyrimidin-4(3H)-one + H2O <=> 5-Amino-6-(5'-phosphoribosylamino)uracil + Ammonia (R03459, EC 3.5.4.26). Catalysed by diaminohydroxyphosphoribosylaminopyrimidine deaminase / 5-amino-6-(5-phosphoribosylamino)uracil reductase: ribD (NMBM01240149_0372).
3) 5-Amino-6-(5'-phosphoribosylamino)uracil => 5-Amino-6-(5'-phospho-D-ribitylamino)uracil. 5-Amino-6-(5'-phospho-D-ribitylamino)uracil + NADP+ <=> 5-Amino-6-(5'-phosphoribosylamino)uracil + NADPH + H+ (R03458, EC 1.1.1.193). Catalysed by diaminohydroxyphosphoribosylaminopyrimidine deaminase / 5-amino-6-(5-phosphoribosylamino)uracil reductase: ribD.
4) 5-Amino-6-(5'-phospho-D-ribitylamino)uracil => 5-Amino-6-(1-D-ribitylamino)uracil. Reaction R07280. No gene is listed for this step.
5) New starting compound: D-Ribulose 5-phosphate => L-3,4-Dihydroxybutan-2-one 4-phosphate. D-Ribulose 5-phosphate <=> L-3,4-Dihydroxybutan-2-one 4-phosphate + Formate (R07281, EC 4.1.99.12). Catalysed by 3,4-dihydroxy 2-butanone 4-phosphate synthase / GTP cyclohydrolase II: NMBM01240149_0918.
6) 5-Amino-6-(1-D-ribitylamino)uracil + L-3,4-Dihydroxybutan-2-one 4-phosphate => 6,7-Dimethyl-8-(D-ribityl)lumazine. 5-Amino-6-(1-D-ribitylamino)uracil + L-3,4-Dihydroxybutan-2-one 4-phosphate <=> 6,7-Dimethyl-8-(D-ribityl)lumazine + 2 H2O + Orthophosphate (R04457, EC 2.5.1.78). Catalysed by 6,7-dimethyl-8-ribityllumazine synthase: ribH (NMBM01240149_1408).
7) 6,7-Dimethyl-8-(D-ribityl)lumazine => Riboflavin. 2 6,7-Dimethyl-8-(D-ribityl)lumazine <=> Riboflavin + 5-Amino-6-(1-D-ribitylamino)uracil (R00066, EC 2.5.1.9). Catalysed by riboflavin synthase: ribE (NMBM01240149_0927).
8) Riboflavin => FMN. ATP + Riboflavin <=> ADP + FMN (R00549, EC 2.7.1.26). Catalysed by riboflavin kinase / FMN adenylyltransferase: ribF (NMBM01240149_0352).
9) FMN => FAD. ATP + FMN <=> Diphosphate + FAD (R00161, EC 2.7.7.2). Catalysed by riboflavin kinase / FMN adenylyltransferase: ribF.

[Ubiquinone biosynthesis, prokaryotes, chorismate (+ polyprenyl-PP) => ubiquinol (module M00117, partly present)]
1) Chorismate <=> 4-Hydroxybenzoate. 4-Hydroxybenzoate + Pyruvate <=> Chorismate (R01302, EC 4.1.3.40). Catalysed by chorismate lyase: NMBM01240149_1355.
2) 4-Hydroxybenzoate + all-trans-Polyprenyl diphosphate => 4-Hydroxy-3-polyprenylbenzoate. all-trans-Polyprenyl diphosphate + 4-Hydroxybenzoate <=> 4-Hydroxy-3-polyprenylbenzoate + Diphosphate (R05000, EC 2.5.1.39). Catalysed by 4-hydroxybenzoate polyprenyltransferase: ubiA (NMBM01240149_1354).
3) 4-Hydroxy-3-polyprenylbenzoate => 2-Polyprenylphenol. 2-Polyprenylphenol + CO2 <=> 4-Hydroxy-3-polyprenylbenzoate (R04985, EC 4.1.1.98). Catalysed by 4-hydroxy-3-polyprenylbenzoate decarboxylase: ubiD (NMBM01240149_0489); flavin prenyltransferase: NMBM01240149_0244.
4) 2-Polyprenylphenol => 2-Polyprenyl-6-hydroxyphenol. Reaction R08768. No gene is listed for this step.
5) 2-Polyprenyl-6-hydroxyphenol => 2-Polyprenyl-6-methoxyphenol. 2-Polyprenyl-6-hydroxyphenol + S-Adenosyl-L-methionine <=> 2-Polyprenyl-6-methoxyphenol + S-Adenosyl-L-homocysteine (R08769, EC 2.1.1.222). Catalysed by 2-polyprenyl-6-hydroxyphenyl methylase / 3-demethylubiquinone-9 3-methyltransferase: ubiG (NMBM01240149_0152).
6) 2-Polyprenyl-6-methoxyphenol => 2-Methoxy-6-all-trans-polyprenyl-1,4-benzoquinol. Reaction R12658. No gene is listed for this step.
7) 2-Methoxy-6-all-trans-polyprenyl-1,4-benzoquinol => 5-Methoxy-2-methyl-3-(all-trans-polyprenyl)benzene-1,4-diol. S-Adenosyl-L-methionine + 2-Methoxy-6-all-trans-polyprenyl-1,4-benzoquinol <=> S-Adenosyl-L-homocysteine + 5-Methoxy-2-methyl-3-(all-trans-polyprenyl)benzene-1,4-diol (R09737, EC 2.1.1.201). Catalysed by demethylmenaquinone methyltransferase / 2-methoxy-6-polyprenyl-1,4-benzoquinol methylase: NMBM01240149_1343.
8) 5-Methoxy-2-methyl-3-(all-trans-polyprenyl)benzene-1,4-diol => 3-Demethylubiquinol. Reaction R12067. No gene is listed for this step.
9) 3-Demethylubiquinol => Ubiquinol. S-Adenosyl-L-methionine + 3-Demethylubiquinol <=> S-Adenosyl-L-homocysteine + Ubiquinol (R12657, EC 2.1.1.64). Catalysed by 2-polyprenyl-6-hydroxyphenyl methylase / 3-demethylubiquinone-9 3-methyltransferase: ubiG.

[Thiamine biosynthesis, prokaryotes, AIR (+ DXP/glycine) => TMP/TPP (module M00895, partly present)]
1) Sulfur-carrier protein => Adenylyl-[sulfur-carrier protein]. Reaction R07459. No gene is listed for this step.
2) Adenylyl-[sulfur-carrier protein] => Thiocarboxy-[sulfur-carrier protein]. Reaction R07461. No gene is listed for this step.
3) New starting compound: Glycine => Iminoglycine. Glycine + Oxygen <=> Iminoglycine + Hydrogen peroxide (R07463, EC 1.4.3.19). Catalysed by glycine oxidase: NMBM01240149_0113.
4) 1-Deoxy-D-xylulose 5-phosphate + Iminoglycine + Thiocarboxy-[sulfur-carrier protein] => 2-[(2R,5Z)-2-Carboxy-4-methylthiazol-5(2H)-ylidene]ethyl phosphate. 1-Deoxy-D-xylulose 5-phosphate + Iminoglycine + Thiocarboxy-[sulfur-carrier protein] <=> 2-[(2R,5Z)-2-Carboxy-4-methylthiazol-5(2H)-ylidene]ethyl phosphate + Sulfur-carrier protein + 2 H2O (R10247, EC 2.8.1.10). Catalysed by thiazole synthase: NMBM01240149_0110.
5) 2-[(2R,5Z)-2-Carboxy-4-methylthiazol-5(2H)-ylidene]ethyl phosphate => 2-(2-Carboxy-4-methylthiazol-5-yl)ethyl phosphate. Reaction R09977. No gene is listed for this step.
6) New starting compound: Aminoimidazole ribotide => 4-Amino-2-methyl-5-(phosphooxymethyl)pyrimidine. Aminoimidazole ribotide + S-Adenosyl-L-methionine <=> 4-Amino-2-methyl-5-(phosphooxymethyl)pyrimidine + 5'-Deoxyadenosine + L-Methionine + Formate + CO (R03472, EC 4.1.99.17). Catalysed by phosphomethylpyrimidine synthase: thiC (NMBM01240149_0142).
7) 4-Amino-2-methyl-5-(phosphooxymethyl)pyrimidine => 4-Amino-5-hydroxymethyl-2-methylpyrimidine diphosphate. ATP + 4-Amino-2-methyl-5-(phosphooxymethyl)pyrimidine <=> ADP + 4-Amino-5-hydroxymethyl-2-methylpyrimidine diphosphate (R04509, EC 2.7.4.7). Catalysed by hydroxymethylpyrimidine/phosphomethylpyrimidine kinase: NMBM01240149_0561.
8) 4-Amino-5-hydroxymethyl-2-methylpyrimidine diphosphate + 2-(2-Carboxy-4-methylthiazol-5-yl)ethyl phosphate => Thiamin monophosphate. 4-Amino-5-hydroxymethyl-2-methylpyrimidine diphosphate + 2-(2-Carboxy-4-methylthiazol-5-yl)ethyl phosphate <=> Thiamin monophosphate + Diphosphate + CO2 (R10712, EC 2.5.1.3). Catalysed by thiamine-phosphate pyrophosphorylase: NMBM01240149_0112.
9) Thiamin monophosphate => Thiamin diphosphate. ATP + Thiamin monophosphate <=> ADP + Thiamin diphosphate (R00617, EC 2.7.4.16). Catalysed by thiamine-monophosphate kinase: thiL (NMBM01240149_1702).

[Pyridoxal phosphate biosynthesis, erythrose-4P => pyridoxal-P (module M00124, partly present)]
1) D-Erythrose 4-phosphate <=> 4-Phospho-D-erythronate. Reaction R01825. No gene is listed for this step.
2) 4-Phospho-D-erythronate <=> 2-Oxo-3-hydroxy-4-phosphobutanoate. Reaction R04210. No gene is listed for this step.
3) 2-Oxo-3-hydroxy-4-phosphobutanoate <=> O-Phospho-4-hydroxy-L-threonine. O-Phospho-4-hydroxy-L-threonine + 2-Oxoglutarate <=> 2-Oxo-3-hydroxy-4-phosphobutanoate + L-Glutamate (R05085, EC 2.6.1.52). Catalysed by phosphoserine aminotransferase: serC (NMBM01240149_0549).
4) O-Phospho-4-hydroxy-L-threonine => 2-Amino-3-oxo-4-phosphonooxybutyrate. O-Phospho-4-hydroxy-L-threonine + NAD+ <=> 2-Amino-3-oxo-4-phosphonooxybutyrate + NADH + H+ (R05681, EC 1.1.1.262). Catalysed by 4-hydroxythreonine-4-phosphate dehydrogenase: pdxA (NMBM01240149_1889).
5) 2-Amino-3-oxo-4-phosphonooxybutyrate => 3-Amino-2-oxopropyl phosphate. 2-Amino-3-oxo-4-phosphonooxybutyrate <=> 3-Amino-2-oxopropyl phosphate + CO2 (R07406, EC 1.1.1.262). Catalysed by 4-hydroxythreonine-4-phosphate dehydrogenase: pdxA.
6) 3-Amino-2-oxopropyl phosphate => Pyridoxine phosphate. 3-Amino-2-oxopropyl phosphate + 1-Deoxy-D-xylulose 5-phosphate <=> Pyridoxine phosphate + Orthophosphate + 2 H2O (R05838, EC 2.6.99.2). Catalysed by pyridoxine 5-phosphate synthase: pdxJ (NMBM01240149_1641).
7) Pyridoxine phosphate => Pyridoxal phosphate. Pyridoxine phosphate + Oxygen <=> Hydrogen peroxide + Pyridoxal phosphate (R00278, EC 1.4.3.5). Catalysed by pyridoxamine 5'-phosphate oxidase: pdxH (NMBM01240149_0795).

[Pantothenate biosynthesis, valine/L-aspartate => pantothenate (module M00119, partly present)]
1) L-Valine <=> 3-Methyl-2-oxobutanoic acid. L-Valine + 2-Oxoglutarate <=> 3-Methyl-2-oxobutanoic acid + L-Glutamate (R01214, EC 2.6.1.42). Catalysed by branched-chain amino acid aminotransferase: ilvE (NMBM01240149_1747).
2) 3-Methyl-2-oxobutanoic acid => 2-Dehydropantoate. 5,10-Methylenetetrahydrofolate + 3-Methyl-2-oxobutanoic acid + H2O <=> Tetrahydrofolate + 2-Dehydropantoate (R01226, EC 2.1.2.11). Catalysed by 3-methyl-2-oxobutanoate hydroxymethyltransferase: panB (NMBM01240149_1224).
3) 2-Dehydropantoate => (R)-Pantoate. Reaction R02472. No gene is listed for this step.
4) New starting compound: L-Aspartate => beta-Alanine. L-Aspartate <=> beta-Alanine + CO2 (R00489, EC 4.1.1.11). Catalysed by aspartate 1-decarboxylase: panD (NMBM01240149_0869).
5) (R)-Pantoate + beta-Alanine => Pantothenate. ATP + (R)-Pantoate + beta-Alanine <=> AMP + Diphosphate + Pantothenate (R02473, EC 6.3.2.1). Catalysed by pantoate--beta-alanine ligase: panC (NMBM01240149_1223).

[Further reactions]
- Demethylmenaquinol => Menaquinol. Demethylmenaquinol + S-Adenosyl-L-methionine <=> Menaquinol + S-Adenosyl-L-homocysteine (R09736, EC 2.1.1.163). Catalysed by demethylmenaquinone methyltransferase / 2-methoxy-6-polyprenyl-1,4-benzoquinol methylase: NMBM01240149_1343.
- Coproporphyrin III => Fe-coproporphyrin III. Fe-coproporphyrin III + 2 H+ <=> Coproporphyrin III + Fe2+ (R11329, EC 4.99.1.9). Catalysed by protoporphyrin/coproporphyrin ferrochelatase: hemH.
- D-Glucose 1-phosphate => UDP-glucose. UTP + D-Glucose 1-phosphate <=> Diphosphate + UDP-glucose (R00289, EC 2.7.7.9). Catalysed by UTP--glucose-1-phosphate uridylyltransferase: galU (NMBM01240149_1459).
- 8-Amino-7-(carboxyamino)nonanoate => Dethiobiotin. 8-Amino-7-(carboxyamino)nonanoate + ATP <=> Dethiobiotin + ADP + Orthophosphate (R12934, EC 6.3.3.3). Catalysed by dethiobiotin synthetase: bioD.
- Chorismate => 4-Amino-4-deoxychorismate. Chorismate + L-Glutamine <=> 4-Amino-4-deoxychorismate + L-Glutamate (R01716, EC 2.6.1.85). Catalysed by para-aminobenzoate synthetase / 4-amino-4-deoxychorismate lyase: NMBM01240149_0217.
- 4-Amino-4-deoxychorismate => 4-Aminobenzoate. 4-Amino-4-deoxychorismate <=> 4-Aminobenzoate + Pyruvate (R05553, EC 4.1.3.38). Catalysed by para-aminobenzoate synthetase / 4-amino-4-deoxychorismate lyase: NMBM01240149_0217.
- GTP => 7,8-Dihydroneopterin 3'-triphosphate. GTP + H2O <=> 7,8-Dihydroneopterin 3'-triphosphate + Formate (R00424, EC 3.5.4.16). Catalysed by GTP cyclohydrolase IB: NMBM01240149_1287.
- 7,8-Dihydroneopterin 3'-triphosphate => 6-Pyruvoyltetrahydropterin. 7,8-Dihydroneopterin 3'-triphosphate <=> 6-Pyruvoyltetrahydropterin + Triphosphate (R04286, EC 4.2.3.12). Catalysed by 6-pyruvoyltetrahydropterin/6-carboxytetrahydropterin synthase: queD (NMBM01240149_1577).
- 4-Methyl-5-(2-phosphooxyethyl)thiazole + 4-Amino-5-hydroxymethyl-2-methylpyrimidine diphosphate => Thiamin monophosphate. 4-Amino-5-hydroxymethyl-2-methylpyrimidine diphosphate + 4-Methyl-5-(2-phosphooxyethyl)thiazole <=> Diphosphate + Thiamin monophosphate (R03223, EC 2.5.1.3). Catalysed by thiamine-phosphate pyrophosphorylase: NMBM01240149_0112.
- NAD+ => NADP+. ATP + NAD+ <=> ADP + NADP+ (R00104, EC 2.7.1.23). Catalysed by NAD+ kinase: NMBM01240149_1284.
- Dihydrofolate <=> Folate. Dihydrofolate + NAD+ <=> Folate + NADH + H+ (R02235, EC 1.5.1.3). Catalysed by dihydrofolate reductase: NMBM01240149_1775.
- Folate => Tetrahydrofolate. Tetrahydrofolate + 2 NAD+ <=> Folate + 2 NADH + 2 H+ (R00937, EC 1.5.1.3). Catalysed by dihydrofolate reductase: NMBM01240149_1775.
- Tetrahydrofolate <=> THF-L-glutamate. ATP + Tetrahydrofolate + L-Glutamate <=> ADP + Orthophosphate + THF-L-glutamate (R00942, EC 6.3.2.17). Catalysed by dihydrofolate synthase / folylpolyglutamate synthase: NMBM01240149_1399.
- Folate => Tetrahydrofolate. Tetrahydrofolate + 2 NADP+ <=> Folate + 2 NADPH + 2 H+ (R00940, EC 1.5.1.3). Catalysed by dihydrofolate reductase: NMBM01240149_1775.
- Dihydrofolate <=> Folate. Dihydrofolate + NADP+ <=> Folate + NADPH + H+ (R02236, EC 1.5.1.3). Catalysed by dihydrofolate reductase: NMBM01240149_1775.
- 4-Amino-5-hydroxymethyl-2-methylpyrimidine => 4-Amino-2-methyl-5-(phosphooxymethyl)pyrimidine. ATP + 4-Amino-5-hydroxymethyl-2-methylpyrimidine <=> ADP + 4-Amino-2-methyl-5-(phosphooxymethyl)pyrimidine (R03471, EC 2.7.1.49). Catalysed by hydroxymethylpyrimidine/phosphomethylpyrimidine kinase: NMBM01240149_0561.
- Enzyme N6-(dihydrolipoyl)lysine <=> Enzyme N6-(lipoyl)lysine. Enzyme N6-(dihydrolipoyl)lysine + NAD+ <=> Enzyme N6-(lipoyl)lysine + NADH + H+ (R07618, EC 1.8.1.4). Catalysed by dihydrolipoyl dehydrogenase: NMBM01240149_0811, NMBM01240149_1132, NMBM01240149_1141.
- L-Methionine => S-Adenosyl-L-methionine. Orthophosphate + Diphosphate + S-Adenosyl-L-methionine <=> ATP + L-Methionine + H2O (R00177, EC 2.5.1.6). Catalysed by S-adenosylmethionine synthetase: metK (NMBM01240149_0389).
- Nicotinamide => Nicotinate. Nicotinamide + H2O <=> Nicotinate + Ammonia (R01268, EC 3.5.1.19). Catalysed by nicotinamidase/pyrazinamidase: NMBM01240149_2055.
- Nicotinate => Nicotinate D-ribonucleotide. Nicotinate D-ribonucleotide + Diphosphate + ADP + Orthophosphate <=> Nicotinate + 5-Phospho-alpha-D-ribose 1-diphosphate + ATP + H2O + H+ (R01724, EC 6.3.4.21). Catalysed by nicotinate phosphoribosyltransferase: pncB (NMBM01240149_0662).
- L-Cysteine => [Enzyme]-S-sulfanylcysteine. [Enzyme]-cysteine + L-Cysteine <=> [Enzyme]-S-sulfanylcysteine + L-Alanine (R07460, EC 2.8.1.7). Catalysed by cysteine desulfurase: iscS (NMBM01240149_0776).
- 7,8-Dihydrobiopterin => Tetrahydrobiopterin. Tetrahydrobiopterin + NADP+ <=> 7,8-Dihydrobiopterin + NADPH + H+ (R11765, EC 1.5.1.3). Catalysed by dihydrofolate reductase: NMBM01240149_1775.
- THF-polyglutamate <=> THF-polyglutamate. ATP + THF-polyglutamate(n) + L-Glutamate <=> ADP + Orthophosphate + THF-polyglutamate(n+1) (R04241, EC 6.3.2.17). Catalysed by dihydrofolate synthase / folylpolyglutamate synthase: NMBM01240149_1399.

[Modules complete in this genome]
- Tetrahydrofolate biosynthesis, GTP => THF (M00126)
- Adenine ribonucleotide biosynthesis, IMP => ADP,ATP (M00049)
- De novo pyrimidine biosynthesis, glutamine (+ PRPP) => UMP (M00051)
- Pyrimidine ribonucleotide biosynthesis, UMP => UDP/UTP,CDP/CTP (M00052)
- C1-unit interconversion, prokaryotes (M00140)
- NAD biosynthesis, aspartate => quinolinate => NAD (M00115)
- Glutathione biosynthesis, glutamate => glutathione (M00118)
- Coenzyme A biosynthesis, pantothenate => CoA (M00120)
- Heme biosynthesis, plants and bacteria, glutamate => heme (M00121)
- Biotin biosynthesis, pimeloyl-ACP/CoA => biotin (M00123)
- Pimeloyl-ACP biosynthesis, BioC-BioH pathway, malonyl-ACP => pimeloyl-ACP (M00572)
- Siroheme biosynthesis, glutamyl-tRNA => siroheme (M00846)
- Lipoic acid biosynthesis, plants and bacteria, octanoyl-ACP => dihydrolipoyl-E2/H (M00881)
